Thiamine metabolism in an organism or community that the file does not name
Subsystem of iMLTC806cdf (csbl/Jenior_CdifficileGENRE_2021), a genome-scale metabolic model of an organism or community that the file does not name. It holds 15 reactions.

- reduced electron acceptor + S-adenosyl-L-methionine + L-tyrosine <=> oxidized electron acceptor + L-methionine + 5'-deoxyadenosine + 4-methylphenol + 2-iminoacetate in the cytosol. L-tyrosine 4-methylphenol-lyase (2-iminoacetate-forming) (EC 4.1.99.19), no gene assigned.
- S-adenosyl-L-methionine + 5-amino-1-(5-phospho-D-ribosyl)imidazole => deoxyadenosine + formate + L-methionine + 4-amino-2-methyl-5-phosphomethylpyrimidine + carbon monoxide in the cytosol. phosphomethylpyrimidine synthase (2'deoxyadenosine) (EC 4.1.99.17), no gene assigned.
- ATP + 4-amino-2-methyl-5-phosphomethylpyrimidine => ADP + 4-amino-2-methyl-5-diphosphomethylpyrimidine in the cytosol. phosphomethylpyrimidine kinase (EC 2.7.4.7), no gene assigned.
- H+ + 4-amino-2-methyl-5-diphosphomethylpyrimidine + 4-methyl-5-(2-phosphonooxyethyl)thiazole => diphosphate + thiamin phosphate in the cytosol. thiamine-phosphate diphosphorylase (EC 2.5.1.3), no gene assigned.
- ATP + thiamin phosphate => ADP + thiamin diphosphate in the cytosol. thiamine-phosphate kinase (EC 2.7.4.16), no gene assigned.
- D-xylulose-5-phosphate + thiamin diphosphate <=> H+ + D-glyceraldehyde-3-phosphate + alpha,beta-dihydroxyethyl-TPP in the cytosol. xylulose-5-phosphate : thiamin diphosphate glycolaldehydetransferase (EC 2.2.1.1), no gene assigned.
- D-sedoheptulose-7-phosphate + thiamin diphosphate <=> H+ + D-ribose-5-phosphate + alpha,beta-dihydroxyethyl-TPP in the cytosol. sedoheptulose-7-phosphate : thiamin diphosphate glycolaldehydetransferase (EC 2.2.1.1), no gene assigned.
- pyruvate + D-glyceraldehyde-3-phosphate => CO2 + 1-deoxy-D-xylulose 5-phosphate in the cytosol. 1-deoxy-D-xylulose-5-phosphate synthase (EC 2.2.1.7), no gene assigned.
- pyruvate + glycine + D-glyceraldehyde-3-phosphate + L-cysteine => 2 H2O + phosphate + 2 CO2 + L-alanine + 4-methyl-5-(beta-hydroxyethyl)thiazole in the cytosol. 4-methyl-5-(beta-hydroxyethyl)thiazole Biosynthesis, no gene assigned.
- ATP + 4-methyl-5-(beta-hydroxyethyl)thiazole => ADP + 4-methyl-5-(2-phosphonooxyethyl)thiazole in the cytosol. ATP:4-methyl-5-(beta-hydroxyethyl)thiazole 2-phosphotransferase (EC 2.7.1.50), no gene assigned.
- S-adenosyl-L-methionine + 5-amino-1-(5-phospho-D-ribosyl)imidazole => formate + L-methionine + 5'-deoxyadenosine + 4-amino-2-methyl-5-phosphomethylpyrimidine + carbon monoxide in the cytosol. Phosphomethylpyrimidine synthase (5'deoxyadenosine) (EC 4.1.99.17), no gene assigned.
- 2 H+ + 1-methylthio-xylulose 5-phosphate => methanethiol + 1-deoxy-D-xylulose 5-phosphate in the cytosol. 1-methylthio-xylulose 5-phosphate sulfo-lyase (EC 4.4.1.-), no gene assigned.
- H2O + 2,3-diaminopropanoate <=> pyruvate + 2 ammonia in the cytosol. 2,3-diaminopropanoate ammonia-lyase (adding water; pyruvate-forming) (EC 4.3.1.15), no gene assigned.
- ATP + thiamin => ADP + thiamin phosphate in the cytosol. ATP:thiamine phosphotransferase (EC 2.7.1.89), no gene assigned.
- ATP + thiamin => AMP + thiamin diphosphate in the cytosol. thiamine diphosphokinase (EC 2.7.6.2), no gene assigned.